One subsystem of KB1 (AGStecher/OMM12-Resource), a genome-scale metabolic model of Enterococcus faecalis: 6 reactions and 6 genes.

1. carbonate hydro-lyase (carbon-dioxide-forming), EC 4.2.1.1
   H+ + H2CO3 ⇌ H2O + CO2  (cytosol)

2. 3-oxopropanoate:NADP+ oxidoreductase (CoA-malonylating), EC 1.2.1.18
   NADP + CoA + 3-Oxopropanoate ⇌ H+ + NADPH + Malonyl-CoA  (cytosol)
   Genes: QQR12626_1

3. propanoyl-CoA:NADP+ 2-oxidoreductase, EC 1.3.1.84
   NADPH + Acrylyl-CoA → NADP + Propionyl-CoA  (cytosol)
   Genes: QQR12857_1

4. Acetyl-CoA carbon-dioxide ligase, EC 2.1.3.15
   Acetyl-CoA + carboxybiotin → Malonyl-CoA + BIOT  (cytosol)
   Genes: QQR11107_1 and QQR11108_1

5. biotin-carboxyl-carrier-protein:carbon-dioxide ligase (ADP-forming), EC 6.3.4.14
   ATP + H2CO3 + Holo-[carboxylase] → Phosphate + H+ + ADP + Carboxybiotin-carboxyl-carrier protein  (cytosol)
   Genes: QQR11106_1 or QQR12717_1

6. Acetyl-CoA:carbon-dioxide ligase (ADP-forming), EC 2.1.3.15
   Acetyl-CoA + Carboxybiotin-carboxyl-carrier protein → Malonyl-CoA + Holo-[carboxylase]  (cytosol)
   Genes: QQR11107_1 and QQR11108_1

Genes: QQR12626_1, QQR12857_1, QQR11107_1, QQR11108_1, QQR11106_1, QQR12717_1

Subsystem: glyoxylate assimilation